EMBL GEMs Mycoplasma hyopneumoniae J: Exchange and demand reactions
Organism: Mycoplasma hyopneumoniae J
75 reactions.

Boundary reactions, extracellular space, both ways: H2O; H+; L-Leucine; 3'-AMP; 3'-cmp; 3'-GMP; 3'-UMP; Chloride; Acetaldehyde; N-Acetyl-D-glucosamine; Acetate; Riboflavin; Ammonium; L-Asparagine; D-Alanine; L-Glutamine; L-Threonine; L-Arginine; Cys-Gly; Maltotriose; Fe3+; L-Lysine; Ornithine; L-Ascorbate; L-Phenylalanine; Potassium; Beta-Alanine; Butyrate (n-C4:0); Benzoate; Calcium; Magnesium; Mn2+; Co2+; Zinc; Succinate; Formate; CO2; Coenzyme A; Cu2+; O2; Fe2+; Folate; D-Fructose; Galactitol; Beta-1,3/1,4-glucan (Barley, n=6, Glc beta1->3,4 Glc); D-Glyceraldehyde; Glycerol; Guanine; Hydrogen sulfide; L-Histidine; 4-Hydroxyphenylacetate; L-Isoleucine; L-Lactate; D-Mannose; L methionine R oxide; D-Mannitol; Undecaprenyl-diphospho-N-acetylmuramoyl-(N-acetylglucosamine)-L-ala-D-glu-meso-2,6-diaminopimeloyl-D-ala-D-ala; NMN; Propanal; Diphosphate; L-Prolinylglycine; Putrescine; Pullulan (n=1200 repeat units, alpha-1,4 and alph-1,6 bounds); L-Tryptophan; L-Tyrosine; L-Valine; Urea; D-Ribose; Sulfur; Thiamin; Thymine; Trimethylamine; Trimethylamine N-oxide; Tmp; Xanthine.